EMBL GEMs Pseudoxanthomonas mexicana CCH9 G4: Valine, leucine, and isoleucine metabolism
Organism: Pseudoxanthomonas mexicana CCH9 G4
20 reactions and 12 genes.
The model file names no subsystems; reactions are grouped by the subsystem or pathway that their identifiers have in BiGG, VMH, KEGG or MetaCyc, so a group may be only a fragment of its pathway.

- H2O + (S)-3-Hydroxyisobutyryl-CoA => CoA + H+ + 3-Hydroxy-2-methylpropanoate in the cytosol. 3-hydroxyisobutyryl-CoA hydrolase (EC 3.1.2.4), no gene assigned.
- NAD+ + 3-Hydroxy-2-methylpropanoate => H+ + NADH + (S)-Methylmalonate semialdehyde in the cytosol. 3-hydroxyisobutyrate dehydrogenase (EC 1.1.1.35), no gene assigned.
- H+ + 2 Pyruvate => (S)-2-Acetolactate + CO2 in the cytosol. Acetolactate synthase (EC 2.2.1.6), no gene assigned.
- (R)-2,3-Dihydroxy-3-methylbutanoate + NADP+ <=> (S)-2-Acetolactate + H+ + NADPH in the cytosol. Ketol-acid reductoisomerase (2,3-dihydroxy-3-methylbutanoate) (EC 1.1.1.86), encoded by WP_062353963.1.
- O2 + 2 Isobutyryl-CoA => 2 H2O + 2 2-Methylprop-2-enoyl-CoA in the cytosol. Acyl CoA dehydrogenase  isobutyryl CoA (EC 1.3.99.2), encoded by WP_062356196.1.
- (R)-2,3-Dihydroxy-3-methylbutanoate => 3-Methyl-2-oxobutanoate + H2O in the cytosol. Dihydroxy-acid dehydratase (2,3-dihydroxy-3-methylbutanoate) (EC 4.2.1.9), encoded by WP_062353960.1 or WP_062356468.1.
- 3-Methyl-2-oxobutanoate + Acetyl-CoA + H2O => 3-Carboxy-3-hydroxy-4-methylpentanoate + CoA + H+ in the cytosol. 2-isopropylmalate synthase (EC 2.3.3.13), encoded by WP_062353972.1.
- 2-Isopropylmaleate + H2O <=> 3-Carboxy-3-hydroxy-4-methylpentanoate in the cytosol. 2-isopropylmalate hydratase (EC 4.2.1.33), encoded by WP_062353975.1 or (WP_062353975.1 and WP_062354005.1).
- H2O + NAD+ + L-Valine <=> 3-Methyl-2-oxobutanoate + H+ + NADH + Ammonium in the cytosol. Valine dehydrogenase (EC 1.4.1.23, 1.4.1.9), encoded by WP_062356126.1.
- 2-Oxoglutarate + L-Valine <=> 3-Methyl-2-oxobutanoate + L-Glutamate in the cytosol. Valine transaminase (EC 2.6.1.6), encoded by WP_062352737.1.
- 2-Oxoglutarate + L-Isoleucine <=> (S)-3-Methyl-2-oxopentanoate + L-Glutamate in the cytosol. Isoleucine transaminase (EC 2.6.1.42), encoded by WP_062352737.1.
- 2-Oxoglutarate + L-Leucine <=> 4-Methyl-2-oxopentanoate + L-Glutamate in the cytosol. Leucine transaminase (EC 2.6.1.67), encoded by WP_062352737.1.
- H2O + L-Leucine + NAD+ <=> 4-Methyl-2-oxopentanoate + H+ + NADH + Ammonium in the cytosol. L leucine dehydrogenase (EC 1.4.1.9), encoded by WP_062356126.1.
- 3-Carboxy-2-hydroxy-4-methylpentanoate + NAD+ => 3-Carboxy-4-methyl-2-oxopentanoate + H+ + NADH in the cytosol. 3-isopropylmalate dehydrogenase (EC 1.1.1.85), encoded by WP_062353978.1.
- 3-Carboxy-4-methyl-2-oxopentanoate + H+ => 4-Methyl-2-oxopentanoate + CO2 in the cytosol. 2-Oxo-4-methyl-3-carboxypentanoate decarboxylation (EC 1.1.1.85), spontaneous (no gene).
- 3-Carboxy-2-hydroxy-4-methylpentanoate <=> 2-Isopropylmaleate + H2O in the cytosol. 3-isopropylmalate dehydratase (EC 4.2.1.33), encoded by WP_062353975.1 or (WP_062353975.1 and WP_062354005.1).
- L-Threonine => 2-Oxobutanoate + Ammonium in the cytosol. L-threonine deaminase (EC 4.3.1.19), encoded by WP_062353721.1 or WP_062353971.1.
- 2-Oxobutanoate + H+ + Pyruvate => (S)-2-Aceto-2-hydroxybutanoate + CO2 in the cytosol. 2-aceto-2-hydroxybutanoate synthase (EC 2.2.1.6), no gene assigned.
- (S)-2-Aceto-2-hydroxybutanoate + H+ + NADPH <=> (R)-2,3-Dihydroxy-3-methylpentanoate + NADP+ in the cytosol. Ketol-acid reductoisomerase (2-Acetolactate) (EC 1.1.1.86), encoded by WP_062353963.1.
- (R)-2,3-Dihydroxy-3-methylpentanoate => (S)-3-Methyl-2-oxopentanoate + H2O in the cytosol. Dihydroxy-acid dehydratase (2,3-dihydroxy-3-methylpentanoate) (EC 4.2.1.9), encoded by WP_062353960.1 or WP_062356468.1.

Genes: WP_062356196.1, WP_062353960.1, WP_062356468.1, WP_062352737.1, WP_062353978.1, WP_062353975.1, WP_062354005.1, WP_062353972.1, WP_062353963.1, WP_062356126.1, WP_062353721.1, WP_062353971.1